Cardiolipin Biosynthesis CL(20:3(11Z,14Z,17Z)/16:0/16:0/16:0) (SMP0312425)

Organism: Mus musculus
Category: Metabolite Pathway / Metabolic

Summary
Cardiolipin (CL) is an important component of the inner mitochondrial membrane where it constitutes about 20% of the total lipid composition. It is essential for the optimal function of numerous enzymes that are involved in mitochondrial energy metabolism (Wikipedia). Cardiolipin biosynthesis occurs mainly in the mitochondria, but there also exists an alternative synthesis route for CDP-diacylglycerol that takes place in the endoplasmic reticulum. This second route may supplement this pathway. All membrane-localized enzymes are coloured dark green in the image. First, dihydroxyacetone phosphate (or glycerone phosphate) from glycolysis is used by the cytosolic enzyme glycerol-3-phosphate dehydrogenase [NAD(+)] to synthesize sn-glycerol 3-phosphate. Second, the mitochondrial outer membrane enzyme glycerol-3-phosphate acyltransferase esterifies an acyl-group to the sn-1 position of sn-glycerol 3-phosphate to form 1-acyl-sn-glycerol 3-phosphate (lysophosphatidic acid or LPA). Third, the enzyme 1-acyl-sn-glycerol-3-phosphate acyltransferase converts LPA into phosphatidic acid (PA or 1,2-diacyl-sn-glycerol 3-phosphate) by esterifying an acyl-group to the sn-2 position of the glycerol backbone. PA is then transferred to the inner mitochondrial membrane to continue cardiolipin synthesis. Fourth, magnesium-dependent phosphatidate cytidylyltransferase catalyzes the conversion of PA into CDP-diacylglycerol. Fifth, CDP-diacylglycerol--glycerol-3-phosphate 3-phosphatidyltransferase synthesizes phosphatidylglycerophosphate (PGP). Sixth, phosphatidylglycerophosphatase and protein-tyrosine phosphatase dephosphorylates PGP to form phosphatidylglycerol (PG). Last, cardiolipin synthase catalyzes the synthesis of cardiolipin by transferring a phosphatidyl group from a second CDP-diacylglycerol to PG. It requires a divalent metal cation cofactor.

Proteins
Glycerol-3-phosphate dehydrogenase [NAD(+)], cytoplasmic (Gpd1, P13707); Glycerol-3-phosphate dehydrogenase [NAD(+)], cytoplasmic (Gpd1, Q5DTS5); 1-Acyl-sn-glycerol-3-phosphate acyltransferase epsilon (Agpat5, Q9D1E8); 1-acyl-sn-glycerol-3-phosphate acyltransferase epsilon (Agpat5, Q8CGN6); Phosphatidate cytidylyltransferase 2 (Cds2, Q99L43); Phosphatidate cytidylyltransferase 2 (Cds2, Q6NSU1); CDP-diacylglycerol--glycerol-3-phosphate 3-phosphatidyltransferase, mitochondrial (Pgs1, Q8BHF7); CDP-diacylglycerol--glycerol-3-phosphate 3-phosphatidyltransferase, mitochondrial (Pgs1, Q8R4R7); Phosphatidylglycerophosphatase and protein-tyrosine phosphatase 1 (Ptpmt1, Q66GT5); Phosphatidylglycerophosphatase and protein-tyrosine phosphatase 1 (Ptpmt1, Q9D622); Glycerol-3-phosphate acyltransferase; Cardiolipin synthase

Genes in the diagram
Gpam, Crls1

Metabolites
CDP-DG(16:0/16:0); Coenzyme A; Cytidine monophosphate; Cytidine triphosphate; Dihydroxyacetone phosphate; Eicosatrienoyl-CoA; Glycerol 3-phosphate; Hydrogen Ion; NAD; NADH; PG(16:0/16:0); Phosphate; Pyrophosphate; Water

Reactions among these elements
1. Dihydroxyacetone phosphate + NADH => Glycerol 3-phosphate + NAD; enzyme: Glycerol-3-phosphate dehydrogenase [NAD(+)], cytoplasmic (Gpd1)

References
PMID 3027100, PMID 3755721, PMID 3015943, PMID 1721057, PMID 16682971, PMID 16141072